One subsystem of Gut microbiome atlas model msp_0150c, a genome-scale metabolic model of [Clostridium] methylpentosum (metagenomic species pangenome msp_0150c): 8 reactions.
The model file names no subsystems; reactions are grouped by the subsystem or pathway that their identifiers have in BiGG, VMH, KEGG or MetaCyc, so a group may be only a fragment of its pathway.

- H+ + 3-Sulfopyruvate -> CO2 + Sulfoacetaldehyde in the cytosol. sulfopyruvate carboxy-lyase (EC 4.1.1.79), no gene assigned.
- Coenzyme F420 + H2 -> Reduced coenzyme F420 in the cytosol. Hydrogen:(acceptor) oxidoreductase (EC 1.12.98.1), no gene assigned.
- H2O + CO + Oxidizedferredoxin <-> CO2 + 3 H+ + Reducedferredoxin in the cytosol. carbon-monoxide,water:ferredoxin oxidoreductase (EC 1.2.7.4), no gene assigned.
- H2O + Formylmethanofuran <-> Formate + Methanofuran in the cytosol. rxn07849 (EC 1.2.99.5), no gene assigned.
- NADP + Formate -> NADPH + CO2 in the cytosol. Formate:NADP+ oxidoreductase (EC 1.2.1.43), no gene assigned.
- ATP + D-fructose-6-phosphate -> ADP + D-fructose-1,6-bisphosphate in the cytosol. ATP:D-fructose-6-phosphate 1-phosphotransferase (EC 2.7.1.11), no gene assigned.
- H2O + D-fructose-1,6-bisphosphate -> Phosphate + H+ + D-fructose-6-phosphate in the cytosol. D-Fructose-1,6-bisphosphate 1-phosphohydrolase (EC 3.1.3.11), no gene assigned.
- D-fructose-1,6-bisphosphate <-> Glycerone-phosphate + Glyceraldehyde3-phosphate in the cytosol. D-Fructose-1,6-bisphosphate D-glyceraldehyde-3-phosphate-lyase (EC 4.1.2.13), no gene assigned.

Subsystem: Methane metabolism